GCF_009874155.1 (pascalaldo/bigg_models_data): Nucleotides and nucleic acids
Organism: an organism or community that the file does not name
7 reactions and 3 genes.
The model file names no subsystems; reactions are grouped by the subsystem or pathway that their identifiers have in BiGG, VMH, KEGG or MetaCyc, so a group may be only a fragment of its pathway.

reaction | equation | compartment | EC | gene rule | PMID
ADADir: Deoxycytidine kinase | ATP + Deoxycytidine → ADP + DCMP + H+ | cytosol | 2.7.1.145, 2.7.1.213, 2.7.1.74 | CLOINNGCF_009874155_00570 | -
NADK1: NAD kinase  GTP | GTP + NAD+ → GDP + H+ + NADP+ | cytosol | 2.7.1.23 | CLOINNGCF_009874155_13095 | -
NADK2: NAD kinase  dATP | DATP + NAD+ → DADP + H+ + NADP+ | cytosol | 2.7.1.23 | CLOINNGCF_009874155_13095 | -
NADK3: NAD kinase  dGTP | DGTP + NAD+ → DGDP + H+ + NADP+ | cytosol | 2.7.1.23 | CLOINNGCF_009874155_13095 | -
NADK4: NAD kinase  dCTP | DCTP + NAD+ → DCDP + H+ + NADP+ | cytosol | 2.7.1.23 | CLOINNGCF_009874155_13095 | -
NADK5: NAD kinase  dTTP | DTTP + NAD+ → DTDP + H+ + NADP+ | cytosol | 2.7.1.23 | CLOINNGCF_009874155_13095 | -
PRAIS_1: Phosphoribosylaminoimidazole synthetase | ATP + 2-(Formamido)-N1-(5-phospho-D-ribosyl)acetamidine → ADP + 5-amino-1-(5-phospho-D-ribosyl)imidazole + H+ + Phosphate | cytosol | 6.3.3.1 | CLOINNGCF_009874155_14115 | -

Genes: CLOINNGCF_009874155_00570, CLOINNGCF_009874155_13095, CLOINNGCF_009874155_14115